AGORA2 Enterococcus faecium UAA430: Squalene and cholesterol synthesis
Organism: Enterococcus faecium UAA430
5 reactions and 5 genes.

1. Hydroxymethylglutaryl CoA synthase, EC 2.3.3.10
   Coenzyme A + proton + Hydroxymethylglutaryl-CoA ⇌ Acetoacetyl-CoA + Acetyl-CoA + Water  (cytosol)
   Genes: UIW_RS11525
   MetaNetX MNXR100660

2. Mevalonate Kinase (ATP) Cytosol
   ATP + (R)-mevalonate → (R)-5-phosphonatomevalonate(3-) + ADP + proton  (cytosol)
   Genes: UIW_RS04395
   MetaNetX MNXR3507

3. Phosphomevalonate Kinase, Cytosol
   (R)-5-phosphonatomevalonate(3-) + ATP → (R)-5-Diphosphomevalonate + ADP  (cytosol)
   Genes: UIW_RS04385
   MetaNetX MNXR69766

4. Diphosphomevalonate Decarboxylase, Cytosol
   (R)-5-Diphosphomevalonate + ATP → ADP + Carbon dioxide + Isopentenyl diphosphate + hydrogenphosphate  (cytosol)
   Genes: UIW_RS04390
   MetaNetX MNXR68753

5. Isopentenyl-Diphosphate D-Isomerase, EC 5.3.3.2
   Isopentenyl diphosphate ⇌ Dimethylallyl diphosphate  (cytosol)
   Genes: UIW_RS04380
   Rhea 23287; KEGG R01123; MetaNetX MNXR100796

Genes: UIW_RS04390, UIW_RS11525, UIW_RS04380, UIW_RS04395, UIW_RS04385